Cardiolipin Biosynthesis CL(20:3(5Z,8Z,11Z)/20:3(8Z,11Z,14Z)/20:4(8Z,11Z,14Z,17Z)/20:4(8Z,11Z,14Z,17Z)) (SMP0086682, PW087701)

Organism: Caenorhabditis elegans
Category: Metabolite Pathway / Metabolic

Reactions
1. NADH + Dihydroxyacetone phosphate + Hydrogen Ion => NAD + Glycerol 3-phosphate; enzyme: Glycerol-3-phosphate dehydrogenase [NAD(+)], cytoplasmic (gpdh-2)
2. Meadoyl-CoA + Glycerol 3-phosphate => Coenzyme A + LPA(20:3(5Z,8Z,11Z)/0:0); enzyme: Probable glycerol-3-phosphate acyltransferase, mitochondrial (acl-6)
3. Dihomo-gamma-Linolenoyl-CoA + LPA(20:3(5Z,8Z,11Z)/0:0) => Coenzyme A + PA(20:3(5Z,8Z,11Z)/20:3(8Z,11Z,14Z)); enzyme: Putative 1-acyl-sn-glycerol-3-phosphate acyltransferase acl-1 (acl-1)
4. Transport: PA(20:3(5Z,8Z,11Z)/20:3(8Z,11Z,14Z)) [Mitochondrial Outer Membrane] => PA(20:3(5Z,8Z,11Z)/20:3(8Z,11Z,14Z)) [Mitochondrial Inner Membrane]
5. Cytidine triphosphate + PA(20:3(5Z,8Z,11Z)/20:3(8Z,11Z,14Z)) => CDP-DG(20:3(5Z,8Z,11Z)/20:3(8Z,11Z,14Z)) + Pyrophosphate; enzyme: Phosphatidate cytidylyltransferase (cdgs-1); EC 2.7.7.41
6. CDP-DG(20:3(5Z,8Z,11Z)/20:3(8Z,11Z,14Z)) + Glycerol 3-phosphate => Cytidine monophosphate + PGP(20:3(5Z,8Z,11Z)/20:3(8Z,11Z,14Z)); enzyme: CDP-diacylglycerol--glycerol-3-phosphate 3-phosphatidyltransferase (pgs-1); EC 2.7.8.5
7. Water + PGP(20:3(5Z,8Z,11Z)/20:3(8Z,11Z,14Z)) => PG(20:3(5Z,8Z,11Z)/20:3(8Z,11Z,14Z)) + Phosphate; enzyme: Uncharacterized protein (F13D11.3)
8. PG(20:3(5Z,8Z,11Z)/20:3(8Z,11Z,14Z)) + CDP-DG(20:4(8Z,11Z,14Z,17Z)/20:4(8Z,11Z,14Z,17Z)) => Cytidine monophosphate + CL(20:3(5Z,8Z,11Z)/20:3(8Z,11Z,14Z)/20:4(8Z,11Z,14Z,17Z)/20:4(8Z,11Z,14Z,17Z)); enzyme: Probable cardiolipin synthase (CMP-forming) (crls-1)

Linked pathways
Glycolysis via Dihydroxyacetone phosphate

Proteins
Probable glycerol-3-phosphate dehydrogenase 2 (gpdh-2, P34517); Probable cardiolipin synthase (CMP-forming) (crls-1, O01916); Uncharacterized protein (F13D11.3, Q19388); CDP-diacylglycerol--glycerol-3-phosphate 3-phosphatidyltransferase (pgs-1, Q9BL79); Phosphatidate cytidylyltransferase (cdgs-1, P53439); Putative 1-acyl-sn-glycerol-3-phosphate acyltransferase acl-1 (acl-1, Q93841); Probable glycerol-3-phosphate acyltransferase, mitochondrial (acl-6, Q22949)

Metabolites
CDP-DG(20:3(5Z,8Z,11Z)/20:3(8Z,11Z,14Z)); CDP-DG(20:4(8Z,11Z,14Z,17Z)/20:4(8Z,11Z,14Z,17Z)); CL(20:3(5Z,8Z,11Z)/20:3(8Z,11Z,14Z)/20:4(8Z,11Z,14Z,17Z)/20:4(8Z,11Z,14Z,17Z)); Coenzyme A; Cytidine monophosphate; Cytidine triphosphate; Dihomo-gamma-Linolenoyl-CoA; Dihydroxyacetone phosphate; Glycerol 3-phosphate; Hydrogen Ion; LPA(20:3(5Z,8Z,11Z)/0:0); Meadoyl-CoA; NAD; NADH; PA(20:3(5Z,8Z,11Z)/20:3(8Z,11Z,14Z)); PG(20:3(5Z,8Z,11Z)/20:3(8Z,11Z,14Z)); PGP(20:3(5Z,8Z,11Z)/20:3(8Z,11Z,14Z)); Phosphate; Pyrophosphate; Water

Summary
Cardiolipin (CL) is an important component of the inner mitochondrial membrane where it constitutes about 20% of the total lipid composition. It is essential for the optimal function of numerous enzymes that are involved in mitochondrial energy metabolism (Wikipedia). Cardiolipin biosynthesis occurs mainly in the mitochondria, but there also exists an alternative synthesis route for CDP-diacylglycerol that takes place in the endoplasmic reticulum. This second route may supplement this pathway. All membrane-localized enzymes are coloured dark green in the image. First, dihydroxyacetone phosphate (or glycerone phosphate) from glycolysis is used by the cytosolic enzyme glycerol-3-phosphate dehydrogenase [NAD(+)] to synthesize sn-glycerol 3-phosphate. Second, the mitochondrial outer membrane enzyme glycerol-3-phosphate acyltransferase esterifies an acyl-group to the sn-1 position of sn-glycerol 3-phosphate to form 1-acyl-sn-glycerol 3-phosphate (lysophosphatidic acid or LPA). Third, the enzyme 1-acyl-sn-glycerol-3-phosphate acyltransferase converts LPA into phosphatidic acid (PA or 1,2-diacyl-sn-glycerol 3-phosphate) by esterifying an acyl-group to the sn-2 position of the glycerol backbone. PA is then transferred to the inner mitochondrial membrane to continue cardiolipin synthesis. Fourth, magnesium-dependent phosphatidate cytidylyltransferase catalyzes the conversion of PA into CDP-diacylglycerol. Fifth, CDP-diacylglycerol--glycerol-3-phosphate 3-phosphatidyltransferase synthesizes phosphatidylglycerophosphate (PGP). Sixth, phosphatidylglycerophosphatase and protein-tyrosine phosphatase dephosphorylates PGP to form phosphatidylglycerol (PG). Last, cardiolipin synthase catalyzes the synthesis of cardiolipin by transferring a phosphatidyl group from a second CDP-diacylglycerol to PG.

References
PMID 22409430, PMID 28978773, PMID 26121959, PMID 7906398, PMID 9851916, PMID 24449268